propene degradation in an organism or community that the file does not name
Subsystem of KEGGModel (opencobra/cobratoolbox), a genome-scale metabolic model of an organism or community that the file does not name. It holds 7 reactions.
The model file names no subsystems; reactions are grouped by the subsystem or pathway that their identifiers have in BiGG, VMH, KEGG or MetaCyc, so a group may be only a fragment of its pathway.

1. 2-(2-(R)-Hydroxypropylthio)ethanesulfonate dehydrogenase (R05689)
   NAD+ + 2-(R)-Hydroxypropyl-CoM ⇌ H+ + NADH + 2-Oxopropyl-CoM  (cytosol)

2. 2-(2-(S)-Hydroxypropylthio)ethanesulfonate dehydrogenase (R05690)
   NAD+ + 2-(S)-Hydroxypropyl-CoM ⇌ H+ + NADH + 2-Oxopropyl-CoM  (cytosol)

3. 2-mercaptoethanesulfonate,acetoacetate:NADP+ oxidoreductase (R05713)
   NADP+ + acac + CoM ⇌ CO2 + H+ + NADPH + 2-Oxopropyl-CoM  (cytosol)

4. alkene,NADH:oxygen oxidoreductase (R05729)
   O2 + H+ + NADH + Propene ⇌ H2O + NAD+ + (R)-1,2-Epoxypropane  (cytosol)

5. (R)-2-hydroxypropyl-CoM:2-mercaptoethanesulfonate lyase (R05761)
   2-(R)-Hydroxypropyl-CoM ⇌ CoM + (R)-1,2-Epoxypropane  (cytosol)

6. (S)-2-hydroxypropyl-CoM:2-mercaptoethanesulfonate lyase (R05762)
   2-(S)-Hydroxypropyl-CoM ⇌ CoM + (S)-1,2-Epoxypropane  (cytosol)

7. alkene,NADH:oxygen oxidoreductase (R05730)
   O2 + H+ + NADH + Propene ⇌ H2O + NAD+ + (S)-1,2-Epoxypropane  (cytosol)